Biotin metabolism in Shigella sonnei 53G
Subsystem of Path2Models BMID000000140476, a genome-scale metabolic model of Shigella sonnei 53G. It holds 18 reactions and 14 genes.
The model assigns no subsystems; reactions are grouped by the KEGG pathway of their KEGG reaction, so a group may be only a fragment of its pathway. Arrows are two-way because the pipeline did not curate directions.

reaction | equation | compartment | EC | gene rule | PMID
MNXR48741_i: Biotinyl-5'-AMP:apo-[carboxylase] ligase (AMP-forming) | H(+) + AMP + Holo-[carboxylase] ⇌ biotinyl-5'-AMP + Apo-[carboxylase] | intracellular | 6.3.4.10, 6.3.4.11, 6.3.4.15, 6.3.4.9 | SSON53_24005 | -
MNXR934_i: biotin:CoA ligase (AMP-forming) | H(+) + ATP + biotin ⇌ diphosphate(3-) + biotinyl-5'-AMP | intracellular | 6.2.1.11, 6.3.4.10, 6.3.4.11, 6.3.4.15, 6.3.4.9 | SSON53_24005 | -
MNXR1455_i: 7,8-Diaminononanoate:carbon-dioxide cyclo-ligase | 3 H(+) + dethiobiotin(1-) + ADP + phosphate ⇌ 7,8-diaminononanoate cation + CO(2) + ATP | intracellular | 6.3.3.3 | SSON53_04155 or SSON53_09390 | -
MNXR733_i: 6-Carboxyhexanoyl-CoA:L-alanine C-carboxyhexanoyltransferase (decarboxylating) | H(+) + L-alanine zwitterion + pimeloyl-CoA(5-) ⇌ 8-amino-7-oxononanoic acid zwitterion + CoA + CO(2) | intracellular | 2.3.1.47 | SSON53_04145 | -
MNXR700_i: S-Adenosyl-L-methionine:8-amino-7-oxononanoate aminotransferase | 8-amino-7-oxononanoic acid zwitterion + S-adenosyl-L-methionine ⇌ 7,8-diaminononanoate cation + S-adenosyl-4-methylthio-2-oxobutanoate | intracellular | 2.6.1.62 | SSON53_04135 | -
MNXR61376_i: RXN-11484.c | 8-amino-7-oxononanoic acid zwitterion + CO(2) + holo-[acyl-carrier protein] ⇌ Pimelyl-[acyl-carrier protein] + L-alanine zwitterion | intracellular | 2.3.1.47 | SSON53_04145 | -
MNXR9407_i: pimelyl-[acyl-carrier protein] methyl ester hydrolase | Pimelyl-[acyl-carrier protein] + methanol ⇌ Pimelyl-[acyl-carrier protein] methyl ester + H2O | intracellular | 3.1.1.85 | SSON53_20435 | -
MNXR61374_i: pimelyl-[acyl-carrier protein]-methyl-ester:NADP+ oxidoreductase | H(+) + NADPH + Enoylpimeloyl-[acp] methyl ester ⇌ Pimelyl-[acyl-carrier protein] methyl ester + NADP(+) | intracellular | 1.3.1.10 | SSON53_10935 | -
MNXR61368_i: 3-hydroxyglutaryl-[acp]-methyl-ester:NADP+ oxidoreductase | H(+) + NADPH + 3-Ketoglutaryl-[acp] methyl ester ⇌ NADP(+) + 3-Hydroxyglutaryl-[acp] methyl ester | intracellular | 1.1.1.100 | SSON53_05975 | -
MNXR61369_i: 3-hydroxyglutaryl-[acp]-methyl-ester hydro-lyase | H2O + Enoylglutaryl-[acp] methyl ester ⇌ 3-Hydroxyglutaryl-[acp] methyl ester | intracellular | 4.2.1.59 | SSON53_01025 | -
MNXR61370_i: glutaryl-[acp]-methyl-ester:NADP+ oxidoreductase | H(+) + NADPH + Enoylglutaryl-[acp] methyl ester ⇌ NADP(+) + Glutaryl-[acp] methyl ester | intracellular | 1.3.1.10 | SSON53_10935 | -
MNXR61371_i: glutaryl-[acp]-methyl-ester:malonyl-[acyl-carrier protein] C-acyltransferase (decarboxylating) | CO(2) + holo-[acyl-carrier protein] + 3-Ketopimeloyl-[acp] methyl ester ⇌ carboxyacetyl-[acyl-carrier protein] + Glutaryl-[acp] methyl ester | intracellular | 2.3.1.179, 2.3.1.41 | SSON53_13900 or SSON53_05985 | -
MNXR61181_i: S-adenosyl-L-methionine:malonyl-CoA O-methyltransferase | H(+) + S-adenosyl-L-homocysteine + Malonyl-[acp] methyl ester ⇌ S-adenosyl-L-methionine + carboxyacetyl-[acyl-carrier protein] | intracellular | 2.1.1.197 | SSON53_04150 | -
MNXR59220_i: dethiobiotin:sulfur sulfurtransferase | 2 H(+) + dethiobiotin(1-) + 2 S-adenosyl-L-methionine + 2 e(-) + a sulfur acceptor ⇌ biotin + 2 5'-deoxyadenosine + 2 L-methionine zwitterion | intracellular | 2.8.1.6 | SSON53_04140 | -
MNXR26768_i: Biotin sulfoxide reductase | H2O + biotin + NADP(+) ⇌ H(+) + biotinate sulfoxide + NADPH | intracellular | 1.-.-.- | SSON53_22170 | -
MNXR61367_i: malonyl-[acyl-carrier protein]-methyl-ester:malonyl-[acyl-carrier protein] C-acyltransferase | CO(2) + holo-[acyl-carrier protein] + 3-Ketoglutaryl-[acp] methyl ester ⇌ carboxyacetyl-[acyl-carrier protein] + Malonyl-[acp] methyl ester | intracellular | 2.3.1.179, 2.3.1.41 | SSON53_13900 or SSON53_05985 | -
MNXR61372_i: 3-hydroxypimeloyl-[acp]-methyl-ester:NADP+ oxidoreductase | H(+) + NADPH + 3-Ketopimeloyl-[acp] methyl ester ⇌ NADP(+) + 3-Hydroxypimeloyl-[acp] methyl ester | intracellular | 1.1.1.100 | SSON53_05975 | -
MNXR61373_i: 3-hydroxypimeloyl-[acp]-methyl-ester hydro-lyase | H2O + Enoylpimeloyl-[acp] methyl ester ⇌ 3-Hydroxypimeloyl-[acp] methyl ester | intracellular | 4.2.1.59 | SSON53_01025 | -

Genes: SSON53_24005, SSON53_04140, SSON53_04155, SSON53_09390, SSON53_04135, SSON53_04145, SSON53_20435, SSON53_04150, SSON53_05975, SSON53_01025, SSON53_10935, SSON53_13900, SSON53_05985, SSON53_22170